Glycerophospholipid metabolism in Escherichia coli 2788150 (part 1 of 2)
Subsystem of AGORA2 Escherichia coli 2788150, a genome-scale metabolic model of Escherichia coli 2788150, version 2.01. It holds 204 reactions and 73 genes.

1. 2-Acyl-1-(1-alkenyl)-sn-glycero-3-phosphate hydrolase
   2-Acyl-1-(1-Alkenyl)-Sn-Glycero-3-Phosphate + H2O <=> 1-Alkenyl-2-acylglycerol + 2 H+ + phosphate  (cytosol)
   Genes: WP_001721457.1

2. CDPcholine:1-alkenyl-2-acylglycerol cholinephosphotransferase
   1-Alkenyl-2-acylglycerol + CDPcholine <=> Choline plasmalogen + CMP + H+  (cytosol)
   Genes: WP_001326708.1

3. Acetyl-CoA:1-alkyl-sn-glycero-3-phosphate 2-O-acetyltransferase
   1-alkyl-sn-glycerol 3-phosphate(1-) + Acetyl-CoA + H+ <=> 2-Acetyl-1-alkyl-sn-glycero-3-phosphate + CoA  (cytosol)
   Genes: WP_001494181.1 or EC2788150_RS16045

4. 14-methyl-hexa-decanoyl-ACP[acyl-carrier-protein] transferase, EC 2.3.1.180
   14-methyl-hexa-decanoyl-ACP + CoA <=> acyl carrier protein + fa12coa,Anteiso-C17:0 CoA Anteisoheptadecanoyl-CoA  (cytosol)
   Genes: EC2788150_RS19320
   MetaNetX MNXR53361

5. 2-methylbutanoyl-CoA[acyl-carrier-protein] transferase, EC 2.3.1.180
   2-methylbutanoyl-CoA(4-) + acyl carrier protein <=> 2-methylbutanoyl-ACP,2-methylbutyryl-ACP + CoA  (cytosol)
   Genes: EC2788150_RS19320
   MetaNetX MNXR53357

6. 12-methyl-tetra-decanoyl-ACP[acyl-carrier-protein] transferase, EC 2.3.1.180
   12-methyl-tetra-decanoyl-ACP + CoA <=> acyl carrier protein + fa4coa,Anteiso-C15:0 CoA Anteisopentadecanoyl-CoA  (cytosol)
   Genes: EC2788150_RS19320
   MetaNetX MNXR53360

7. 2-methylpropionyl-CoA[acyl-carrier-protein] transferase, EC 2.3.1.180
   acyl carrier protein + isobutyryl-CoA(4-) <=> 2-methylpropionyl-ACP,isobutyryl-ACP + CoA  (cytosol)
   Genes: EC2788150_RS19320
   MetaNetX MNXR53359

8. 14-methyl-pentadecanoyl-ACP[acyl-carrier-protein] transferase, EC 2.3.1.180
   14-methyl-pentadecanoyl-ACP + CoA <=> acyl carrier protein + fa6coa,Iso-C16:0 CoA Isohexadecanoyl-CoA  (cytosol)
   Genes: EC2788150_RS19320
   MetaNetX MNXR53365

9. 15-methyl-hexa-decanoyl-ACP[acyl-carrier-protein] transferase, EC 2.3.1.180
   15-methyl-hexa-decanoyl-ACP + CoA <=> acyl carrier protein + fa11coa, Iso-C17:0 CoA Isoheptadecanoyl-CoA  (cytosol)
   Genes: EC2788150_RS19320
   MetaNetX MNXR53363

10. 13-methyl-tetra-decanoyl-ACP[acyl-carrier-protein] transferase, EC 2.3.1.180
   13-methyl-tetra-decanoyl-ACP + CoA <=> acyl carrier protein + fa3coa,Iso-C15:0 CoA Isopentadecanoyl-CoA  (cytosol)
   Genes: EC2788150_RS19320
   MetaNetX MNXR53362

11. 12-methyl-tridecanoyl-ACP[acyl-carrier-protein] transferase, EC 2.3.1.180
   12-methyl-tridecanoyl-ACP + CoA <=> acyl carrier protein + fa1coa,Iso-C14:0 CoA Isotetradecanoyl-CoA  (cytosol)
   Genes: EC2788150_RS19320
   MetaNetX MNXR53364

12. 3-methylbutanoyl-CoA[acyl-carrier-protein] transferase, EC 2.3.1.180
   acyl carrier protein + Isovaleryl-CoA <=> 3-methylbutanoyl-ACP,isovaleryl-ACP + CoA  (cytosol)
   Genes: EC2788150_RS19320
   MetaNetX MNXR53358

13. hexadecanoyl-ACP[acyl-carrier-protein] transferase, EC 2.3.1.180
   CoA + Palmitoyl-ACP (n-C16:0ACP) <=> acyl carrier protein + Palmitoyl-CoA (n-C16:0CoA)  (cytosol)
   Genes: EC2788150_RS19320
   MetaNetX MNXR78083

14. stearyl-ACP[acyl-carrier-protein] transferase, EC 2.3.1.180
   CoA + Octadecanoyl-ACP (n-C18:0ACP) <=> acyl carrier protein + Stearoyl-CoA (n-C18:0CoA)  (cytosol)
   Genes: EC2788150_RS19320
   MetaNetX MNXR53368

15. tetradecanoyl-ACP[acyl-carrier-protein] transferase, EC 2.3.1.180
   CoA + Myristoyl-ACP (n-C14:0ACP) <=> acyl carrier protein + Tetradecanoyl-CoA (n-C14:0CoA)  (cytosol)
   Genes: EC2788150_RS19320
   MetaNetX MNXR53366

16. myristoyl-1-acylglycerol-3-phosphate O-acyltransferase, EC 2.3.1.51
   1-tetradecanoyl-sn-glycerol 3-phosphate + Tetradecanoyl-CoA (n-C14:0CoA) => CoA + 1,2-ditetradecanoyl-sn-glycerol 3-phosphate  (cytosol)
   Genes: WP_000965712.1 or EC2788150_RS09500
   MetaNetX MNXR94333

17. CDP-diacylglycerol synthetase (n-C14:0), EC 2.7.7.41
   CTP + H+ + 1,2-ditetradecanoyl-sn-glycerol 3-phosphate => CDP-1,2-ditetradecanoylglycerol + Diphosphate  (cytosol)
   Genes: EC2788150_RS23950 or WP_000922446.1 or EC2788150_RS17645
   MetaNetX MNXR82152

18. CDP-Diacylglycerol pyrophostatase (n-C14:0), EC 3.6.1.26
   CDP-1,2-ditetradecanoylglycerol + H2O => CMP + 2 H+ + 1,2-ditetradecanoyl-sn-glycerol 3-phosphate  (cytosol)
   Genes: WP_000708998.1 or EC2788150_RS05030
   MetaNetX MNXR81884

19. Phosphatidylglycerol synthase (n-C14:0), EC 2.7.8.5
   CDP-1,2-ditetradecanoylglycerol + Glycerol 3-phosphate => CMP + H+ + Phosphatidylglycerophosphate (ditetradecanoyl, n-C14:0)  (cytosol)
   Genes: EC2788150_RS17650 or WP_001160187.1 or EC2788150_RS15205
   MetaNetX MNXR69693

20. phosphatidylglycerol phosphate phosphatase (n-C14:0), EC 3.1.3.27
   H2O + Phosphatidylglycerophosphate (ditetradecanoyl, n-C14:0) => Phosphatidylglycerol (ditetradecanoyl, n-C14:0) + phosphate  (cytosol)
   Genes: (EC2788150_RS22615 or WP_001391104.1) or (WP_001256538.1 or EC2788150_RS18180)
   MetaNetX MNXR94243

21. myristoyl-cardiolipin synthase, EC 2.7.8.-
   2 Phosphatidylglycerol (ditetradecanoyl, n-C14:0) <=> cardiolipin (tetratetradecanoyl, n-C14:0) + Glycerol  (cytosol)
   Genes: EC2788150_RS18325 or EC2788150_RS20750
   MetaNetX MNXR94338

22. palmitoyl-cardiolipin synthase, EC 2.7.8.-
   2 Phosphatidylglycerol (dihexadecanoyl, n-C16:0) <=> cardiolipin (tetrahexadecanoyl, n-C16:0) + Glycerol  (cytosol)
   Genes: EC2788150_RS20750 or EC2788150_RS18325
   MetaNetX MNXR80553

23. stearoyl-cardiolipin synthase, EC 2.7.8.-
   2 Phosphatidylglycerol (dioctadecanoyl, n-C18:0) <=> cardiolipin (tetraoctadecanoyl, n-C18:0) + Glycerol  (cytosol)
   Genes: EC2788150_RS20750 or EC2788150_RS18325
   MetaNetX MNXR80555

24. anteisopentadecanoyl-cardiolipin synthase, EC 2.7.8.-
   2 Phosphatidylglycerol (12-methyl-tetradecanoyl, anteiso-C15) <=> cardiolipin (12-methyl-tetradecanoyl, anteiso-C15) + Glycerol  (cytosol)
   Genes: EC2788150_RS18325 or EC2788150_RS20750
   MetaNetX MNXR80560

25. anteisoheptadecanoyl-cardiolipin synthase, EC 2.7.8.-
   2 Phosphatidylglycerol (14-methyl-hexadecanoyl, anteiso-C17) <=> cardiolipin (14-methyl-hexadecanoyl, anteiso-C17) + Glycerol  (cytosol)
   Genes: EC2788150_RS20750 or EC2788150_RS18325
   MetaNetX MNXR80557

26. isotetradecanoyl-cardiolipin synthase, EC 2.7.8.-
   2 Phosphatidylglycerol (12-methyltridecanoyl, iso-C14) <=> cardiolipin (12-methyl-tridecanoyl, iso-C14) + Glycerol  (cytosol)
   Genes: EC2788150_RS20750 or EC2788150_RS18325
   MetaNetX MNXR80558

27. isopentadecanoyl-cardiolipin synthase, EC 2.7.8.-
   2 Phosphatidylglycerol (13-methyltetradecanoyl, iso-C15) <=> cardiolipin (13-methyl-tetradecanoyl, iso-C15) + Glycerol  (cytosol)
   Genes: EC2788150_RS20750 or EC2788150_RS18325
   MetaNetX MNXR80559

28. isohexadecanoyl-cardiolipin synthase, EC 2.7.8.-
   2 Phosphatidylglycerol (14-methylpentadecanoyl, iso-C16) <=> cardiolipin (14-methyl-pentadecanoyl, iso-C16) + Glycerol  (cytosol)
   Genes: EC2788150_RS20750 or EC2788150_RS18325
   MetaNetX MNXR80561

29. isoheptadecanoyl-cardiolipin synthase, EC 2.7.8.-
   2 Phosphatidylglycerol (15-methyl-hexadecanoyl, iso-C17) <=> cardiolipin (15-methyl-hexadecanoyl, iso-C17) + Glycerol  (cytosol)
   Genes: EC2788150_RS18325 or EC2788150_RS20750
   MetaNetX MNXR80556

30. Glycerol dehydrogenase, EC 1.1.1.6
   Glycerol + NAD+ => glycerone + H+ + NADH  (cytosol)
   Genes: (EC2788150_RS04880 or WP_000374004.1 or EC2788150_RS21825) or (EC2788150_RS04880 or EC2788150_RS21825 or WP_000374004.1)
   MetaNetX MNXR69172

31. Glycerol Kinase, EC 2.7.1.30
   ATP + Glycerol => ADP + Glycerol 3-phosphate + H+  (cytosol)
   Genes: EC2788150_RS04990 or WP_000136788.1
   Rhea 21647; KEGG R00847; MetaNetX MNXR100348

32. glycerol-3-phosphate acyltransferase (C12:0), EC 2.3.1.15
   Dodecanoyl-ACP (n-C12:0ACP) + Glycerol 3-phosphate => 1-acyl-sn-glycerol 3-phosphate(2-) + acyl carrier protein  (cytosol)
   Genes: (WP_001721847.1 or EC2788150_RS04455) or (EC2788150_RS19330 and EC2788150_RS09295)
   MetaNetX MNXR55513

33. 1-tetradecanoyl-sn-glycerol 3-phosphate O-acyltransferase (n-C12:0), EC 2.3.1.51
   1-acyl-sn-glycerol 3-phosphate(2-) + Dodecanoyl-ACP (n-C12:0ACP) => acyl carrier protein + 1,2-didodecanoyl-sn-glycerol 3-phosphate  (cytosol)
   Genes: EC2788150_RS09500 or WP_000965712.1
   MetaNetX MNXR68311

34. CDP-diacylglycerol synthetase (n-C12:0), EC 2.7.7.41
   CTP + H+ + 1,2-didodecanoyl-sn-glycerol 3-phosphate => CDP-1,2-didodecanoylglycerol + Diphosphate  (cytosol)
   Genes: EC2788150_RS23950 or WP_000922446.1 or EC2788150_RS17645
   MetaNetX MNXR68647

35. CDP-Diacylglycerol pyrophostatase (n-C12:0), EC 3.6.1.26
   CDP-1,2-didodecanoylglycerol + H2O => CMP + 2 H+ + 1,2-didodecanoyl-sn-glycerol 3-phosphate  (cytosol)
   Genes: EC2788150_RS05030 or WP_000708998.1
   MetaNetX MNXR68488

36. Phosphatidylglycerol synthase (n-C12:0), EC 2.7.8.5
   CDP-1,2-didodecanoylglycerol + Glycerol 3-phosphate => CMP + H+ + Phosphatidylglycerophosphate (didodecanoyl, n-C12:0)  (cytosol)
   Genes: EC2788150_RS17650 or EC2788150_RS15205 or WP_001160187.1
   MetaNetX MNXR69692

37. phosphatidylglycerol phosphate phosphatase (n-C14:0), EC 3.1.3.27
   H2O + Phosphatidylglycerophosphate (didodecanoyl, n-C12:0) => Phosphatidylglycerol (didodecanoyl, n-C12:0) + phosphate  (cytosol)
   Genes: (EC2788150_RS22615 or WP_001391104.1) or (EC2788150_RS18180 or WP_001256538.1)
   MetaNetX MNXR69680

38. Phosphatidylserine syntase (n-C12:0), EC 2.7.8.8
   CDP-1,2-didodecanoylglycerol + L-serine => CMP + H+ + phosphatidylserine (didodecanoyl, n-C12:0)  (cytosol)
   Genes: EC2788150_RS11950
   MetaNetX MNXR69812

39. Phosphatidylserine decarboxylase (n-C12:0), EC 4.1.1.65
   H+ + phosphatidylserine (didodecanoyl, n-C12:0) => CO2 + phosphatidylethanolamine (didodecanoyl, n-C12:0)  (cytosol)
   Genes: EC2788150_RS03880
   MetaNetX MNXR84034

40. Lysophospholipase L1 (2-acylglycerophosphotidate, n-C12:0), EC 3.1.1.5
   1-acyl-sn-glycerol 3-phosphate(2-) + H2O => laurate + Glycerol 3-phosphate + H+  (cytosol)
   Genes: EC2788150_RS05475 or WP_000487654.1
   MetaNetX MNXR3269

41. glycerol-3-phosphate acyltransferase (C14:0), EC 2.3.1.15
   Glycerol 3-phosphate + Myristoyl-ACP (n-C14:0ACP) => 1-tetradecanoyl-sn-glycerol 3-phosphate + acyl carrier protein  (cytosol)
   Genes: (WP_001721847.1 or EC2788150_RS04455) or (EC2788150_RS19330 and EC2788150_RS09295)
   MetaNetX MNXR69065

42. 1-tetradecanoyl-sn-glycerol 3-phosphate O-acyltransferase (n-C14:0), EC 2.3.1.51
   1-tetradecanoyl-sn-glycerol 3-phosphate + Myristoyl-ACP (n-C14:0ACP) => acyl carrier protein + 1,2-ditetradecanoyl-sn-glycerol 3-phosphate  (cytosol)
   Genes: WP_000965712.1 or EC2788150_RS09500
   MetaNetX MNXR81582

43. Lysophospholipase L1 (2-acylglycerophosphotidate, n-C14:0), EC 3.1.1.5
   1-tetradecanoyl-sn-glycerol 3-phosphate + H2O => Glycerol 3-phosphate + H+ + tetradecanoate (n-C14:0)  (cytosol)
   Genes: EC2788150_RS05475 or WP_000487654.1
   MetaNetX MNXR3270

44. glycerol-3-phosphate acyltransferase (C14:1), EC 2.3.1.15
   Glycerol 3-phosphate + cis-tetradec-7-enoyl-[acyl-carrier protein] (n-C14:1) => 1-tetradec-7-enoyl-sn-glycerol 3-phosphate + acyl carrier protein  (cytosol)
   Genes: (EC2788150_RS04455 or WP_001721847.1) or (EC2788150_RS19330 and EC2788150_RS09295)
   MetaNetX MNXR69066

45. 1-tetradec-7-enoyl-sn-glycerol 3-phosphate O-acyltransferase (n-C14:1), EC 2.3.1.51
   1-tetradec-7-enoyl-sn-glycerol 3-phosphate + cis-tetradec-7-enoyl-[acyl-carrier protein] (n-C14:1) => acyl carrier protein + 1,2-ditetradec-7-enoyl-sn-glycerol 3-phosphate  (cytosol)
   Genes: EC2788150_RS09500 or WP_000965712.1
   MetaNetX MNXR68313

46. CDP-diacylglycerol synthetase (n-C14:1), EC 2.7.7.41
   CTP + H+ + 1,2-ditetradec-7-enoyl-sn-glycerol 3-phosphate => CDP-1,2-ditetradec-7-enoylglycerol + Diphosphate  (cytosol)
   Genes: EC2788150_RS17645 or WP_000922446.1 or EC2788150_RS23950
   MetaNetX MNXR68649

47. CDP-Diacylglycerol pyrophostatase (n-C14:1), EC 3.6.1.26
   CDP-1,2-ditetradec-7-enoylglycerol + H2O => CMP + 2 H+ + 1,2-ditetradec-7-enoyl-sn-glycerol 3-phosphate  (cytosol)
   Genes: WP_000708998.1 or EC2788150_RS05030
   MetaNetX MNXR68490

48. Phosphatidylglycerol synthase (n-C14:1), EC 2.7.8.5
   CDP-1,2-ditetradec-7-enoylglycerol + Glycerol 3-phosphate => CMP + H+ + Phosphatidylglycerophosphate (ditetradec-7-enoyl, n-C14:1)  (cytosol)
   Genes: EC2788150_RS17650 or EC2788150_RS15205 or WP_001160187.1
   MetaNetX MNXR69694

49. phosphatidylglycerol phosphate phosphatase (n-C14:1), EC 3.1.3.27
   H2O + Phosphatidylglycerophosphate (ditetradec-7-enoyl, n-C14:1) => Phosphatidylglycerol (ditetradec-7-enoyl, n-C14:1) + phosphate  (cytosol)
   Genes: (WP_001391104.1 or EC2788150_RS22615) or (EC2788150_RS18180 or WP_001256538.1)
   MetaNetX MNXR94244

50. Phosphatidylserine syntase (n-C14:1), EC 2.7.8.8
   CDP-1,2-ditetradec-7-enoylglycerol + L-serine => CMP + H+ + phosphatidylserine (ditetradec-7-enoyl, n-C14:1)  (cytosol)
   Genes: EC2788150_RS11950
   MetaNetX MNXR69814

51. Phosphatidylserine decarboxylase (n-C14:1), EC 4.1.1.65
   H+ + phosphatidylserine (ditetradec-7-enoyl, n-C14:1) => CO2 + phosphatidylethanolamine (ditetradec-7-enoyl, n-C14:1)  (cytosol)
   Genes: EC2788150_RS03880
   MetaNetX MNXR94266

52. Lysophospholipase L1 (2-acylglycerophosphotidate, n-C14:1), EC 3.1.1.5
   1-tetradec-7-enoyl-sn-glycerol 3-phosphate + H2O => Glycerol 3-phosphate + H+ + tetradecenoate (n-C14:1)  (cytosol)
   Genes: EC2788150_RS05475 or WP_000487654.1
   MetaNetX MNXR69333

53. glycerol-3-phosphate acyltransferase (C16:0), EC 2.3.1.15
   Glycerol 3-phosphate + Palmitoyl-ACP (n-C16:0ACP) => 1-hexadecanoyl-sn-glycerol 3-phosphate + acyl carrier protein  (cytosol)
   Genes: (WP_001721847.1 or EC2788150_RS04455) or (EC2788150_RS09295 and EC2788150_RS19330)
   MetaNetX MNXR69067

54. palmitoyl-1-acylglycerol-3-phosphate O-acyltransferase, EC 2.3.1.51
   1-hexadecanoyl-sn-glycerol 3-phosphate + Palmitoyl-CoA (n-C16:0CoA) => CoA + 1,2-dihexadecanoyl-sn-glycerol 3-phosphate  (cytosol)
   Genes: EC2788150_RS09500 or WP_000965712.1
   MetaNetX MNXR94332

55. CDP-diacylglycerol synthetase (n-C16:0), EC 2.7.7.41
   CTP + H+ + 1,2-dihexadecanoyl-sn-glycerol 3-phosphate => CDP-1,2-dihexadecanoylglycerol + Diphosphate  (cytosol)
   Genes: EC2788150_RS17645 or WP_000922446.1 or EC2788150_RS23950
   MetaNetX MNXR82153

56. CDP-Diacylglycerol pyrophostatase (n-C16:0), EC 3.6.1.26
   CDP-1,2-dihexadecanoylglycerol + H2O => CMP + 2 H+ + 1,2-dihexadecanoyl-sn-glycerol 3-phosphate  (cytosol)
   Genes: WP_000708998.1 or EC2788150_RS05030
   MetaNetX MNXR81885

57. Phosphatidylglycerol synthase (n-C16:0), EC 2.7.8.5
   CDP-1,2-dihexadecanoylglycerol + Glycerol 3-phosphate => CMP + H+ + Phosphatidylglycerophosphate (dihexadecanoyl, n-C16:0)  (cytosol)
   Genes: WP_001160187.1 or EC2788150_RS15205 or EC2788150_RS17650
   MetaNetX MNXR69695

58. phosphatidylglycerol phosphate phosphatase (n-C16:0), EC 3.1.3.27
   H2O + Phosphatidylglycerophosphate (dihexadecanoyl, n-C16:0) => Phosphatidylglycerol (dihexadecanoyl, n-C16:0) + phosphate  (cytosol)
   Genes: (WP_001391104.1 or EC2788150_RS22615) or (EC2788150_RS18180 or WP_001256538.1)
   MetaNetX MNXR69683

59. Phosphatidylserine syntase (n-C16:0), EC 2.7.8.8
   CDP-1,2-dihexadecanoylglycerol + L-serine => CMP + H+ + phosphatidylserine (dihexadecanoyl, n-C16:0)  (cytosol)
   Genes: EC2788150_RS11950
   MetaNetX MNXR69815

60. Phosphatidylserine decarboxylase (n-C16:0), EC 4.1.1.65
   H+ + phosphatidylserine (dihexadecanoyl, n-C16:0) => CO2 + phosphatidylethanolamine (dihexadecanoyl, n-C16:0)  (cytosol)
   Genes: EC2788150_RS03880
   MetaNetX MNXR69804

61. 1-hexadecanoyl-sn-glycerol 3-phosphate O-acyltransferase (n-C16:0), EC 2.3.1.51
   1-hexadecanoyl-sn-glycerol 3-phosphate + Palmitoyl-ACP (n-C16:0ACP) => acyl carrier protein + 1,2-dihexadecanoyl-sn-glycerol 3-phosphate  (cytosol)
   Genes: WP_000965712.1 or EC2788150_RS09500
   MetaNetX MNXR81583

62. Lysophospholipase L1 (2-acylglycerophosphotidate, n-C16:0), EC 3.1.1.5
   1-hexadecanoyl-sn-glycerol 3-phosphate + H2O => Glycerol 3-phosphate + H+ + Hexadecanoate (n-C16:0)  (cytosol)
   Genes: WP_000487654.1 or EC2788150_RS05475
   MetaNetX MNXR69334

63. glycerol-3-phosphate acyltransferase (C16:1), EC 2.3.1.15
   Glycerol 3-phosphate + cis-hexadec-9-enoyl-[acyl-carrier protein] (n-C16:1) => 1-hexadec-9-enoyl-sn-glycerol 3-phosphate + acyl carrier protein  (cytosol)
   Genes: (EC2788150_RS04455 or WP_001721847.1) or (EC2788150_RS09295 and EC2788150_RS19330)
   MetaNetX MNXR82925

64. 1-hexadec-7-enoyl-sn-glycerol 3-phosphate O-acyltransferase (n-C16:1), EC 2.3.1.51
   1-hexadec-9-enoyl-sn-glycerol 3-phosphate + cis-hexadec-9-enoyl-[acyl-carrier protein] (n-C16:1) => acyl carrier protein + 1,2-dihexadec-9-enoyl-sn-glycerol 3-phosphate  (cytosol)
   Genes: EC2788150_RS09500 or WP_000965712.1
   MetaNetX MNXR81585

65. CDP-diacylglycerol synthetase (n-C16:1), EC 2.7.7.41
   CTP + H+ + 1,2-dihexadec-9-enoyl-sn-glycerol 3-phosphate => CDP-1,2-dihexadec-9-enoylglycerol + Diphosphate  (cytosol)
   Genes: EC2788150_RS17645 or WP_000922446.1 or EC2788150_RS23950
   MetaNetX MNXR68652

66. CDP-Diacylglycerol pyrophostatase (n-C16:1), EC 3.6.1.26
   CDP-1,2-dihexadec-9-enoylglycerol + H2O => CMP + 2 H+ + 1,2-dihexadec-9-enoyl-sn-glycerol 3-phosphate  (cytosol)
   Genes: WP_000708998.1 or EC2788150_RS05030
   MetaNetX MNXR68493

67. Phosphatidylglycerol synthase (n-C16:1), EC 2.7.8.5
   CDP-1,2-dihexadec-9-enoylglycerol + Glycerol 3-phosphate => CMP + H+ + Phosphatidylglycerophosphate (dihexadec-9-enoyl, n-C16:1)  (cytosol)
   Genes: EC2788150_RS17650 or WP_001160187.1 or EC2788150_RS15205
   MetaNetX MNXR69697

68. phosphatidylglycerol phosphate phosphatase (n-C16:1), EC 3.1.3.27
   H2O + Phosphatidylglycerophosphate (dihexadec-9-enoyl, n-C16:1) => Phosphatidylglycerol (dihexadec-9-enoyl, n-C16:1) + phosphate  (cytosol)
   Genes: (EC2788150_RS22615 or WP_001391104.1) or (WP_001256538.1 or EC2788150_RS18180)
   MetaNetX MNXR69685

69. Phosphatidylserine syntase (n-C16:1), EC 2.7.8.8
   CDP-1,2-dihexadec-9-enoylglycerol + L-serine => CMP + H+ + phosphatidylserine (dihexadec-9-enoyl, n-C16:1)  (cytosol)
   Genes: EC2788150_RS11950
   MetaNetX MNXR69816

70. Phosphatidylserine decarboxylase (n-C16:1), EC 4.1.1.65
   H+ + phosphatidylserine (dihexadec-9-enoyl, n-C16:1) => CO2 + phosphatidylethanolamine (dihexadec-9enoyl, n-C16:1)  (cytosol)
   Genes: EC2788150_RS03880
   MetaNetX MNXR84036

71. Lysophospholipase L1 (2-acylglycerophosphotidate, n-C16:1), EC 3.1.1.5
   1-hexadec-9-enoyl-sn-glycerol 3-phosphate + H2O => Glycerol 3-phosphate + H+ + Hexadecenoate (n-C16:1)  (cytosol)
   Genes: EC2788150_RS05475 or WP_000487654.1
   MetaNetX MNXR80380

72. glycerol-3-phosphate acyltransferase (C18:0), EC 2.3.1.15
   Glycerol 3-phosphate + Octadecanoyl-ACP (n-C18:0ACP) => 1-octadecanoyl-sn-glycerol 3-phosphate + acyl carrier protein  (cytosol)
   Genes: (WP_001721847.1 or EC2788150_RS04455) or (EC2788150_RS19330 and EC2788150_RS09295)
   MetaNetX MNXR82926

73. stearoyl-1-acylglycerol-3-phosphate O-acyltransferase, EC 2.3.1.51
   1-octadecanoyl-sn-glycerol 3-phosphate + Stearoyl-CoA (n-C18:0CoA) => CoA + 1,2-dioctadecanoyl-sn-glycerol 3-phosphate  (cytosol)
   Genes: WP_000965712.1 or EC2788150_RS09500
   MetaNetX MNXR94334

74. CDP-diacylglycerol synthetase (n-C18:0), EC 2.7.7.41
   CTP + H+ + 1,2-dioctadecanoyl-sn-glycerol 3-phosphate => CDP-1,2-dioctadecanoylglycerol + Diphosphate  (cytosol)
   Genes: WP_000922446.1 or EC2788150_RS17645 or EC2788150_RS23950
   MetaNetX MNXR82154

75. CDP-Diacylglycerol pyrophostatase (n-C18:0), EC 3.6.1.26
   CDP-1,2-dioctadecanoylglycerol + H2O => CMP + 2 H+ + 1,2-dioctadecanoyl-sn-glycerol 3-phosphate  (cytosol)
   Genes: EC2788150_RS05030 or WP_000708998.1
   MetaNetX MNXR81886

76. Phosphatidylglycerol synthase (n-C18:0), EC 2.7.8.5
   CDP-1,2-dioctadecanoylglycerol + Glycerol 3-phosphate => CMP + H+ + Phosphatidylglycerophosphate (dioctadecanoyl, n-C18:0)  (cytosol)
   Genes: EC2788150_RS17650 or WP_001160187.1 or EC2788150_RS15205
   MetaNetX MNXR69698

77. phosphatidylglycerol phosphate phosphatase (n-C18:0), EC 3.1.3.27
   H2O + Phosphatidylglycerophosphate (dioctadecanoyl, n-C18:0) => Phosphatidylglycerol (dioctadecanoyl, n-C18:0) + phosphate  (cytosol)
   Genes: (WP_001391104.1 or EC2788150_RS22615) or (WP_001256538.1 or EC2788150_RS18180)
   MetaNetX MNXR69686

78. Phosphatidylserine syntase (n-C18:0), EC 2.7.8.8
   CDP-1,2-dioctadecanoylglycerol + L-serine => CMP + H+ + phosphatidylserine (dioctadecanoyl, n-C18:0)  (cytosol)
   Genes: EC2788150_RS11950
   MetaNetX MNXR69817

79. Phosphatidylserine decarboxylase (n-C18:0), EC 4.1.1.65
   H+ + phosphatidylserine (dioctadecanoyl, n-C18:0) => CO2 + phosphatidylethanolamine (dioctadecanoyl, n-C18:0)  (cytosol)
   Genes: EC2788150_RS03880
   MetaNetX MNXR69806

80. 1-octadecanoyl-sn-glycerol 3-phosphate O-acyltransferase (n-C18:0), EC 2.3.1.51
   1-octadecanoyl-sn-glycerol 3-phosphate + Octadecanoyl-ACP (n-C18:0ACP) => acyl carrier protein + 1,2-dioctadecanoyl-sn-glycerol 3-phosphate  (cytosol)
   Genes: WP_000965712.1 or EC2788150_RS09500
   MetaNetX MNXR81586

81. Lysophospholipase L1 (2-acylglycerophosphotidate, n-C18:0), EC 3.1.1.5
   1-octadecanoyl-sn-glycerol 3-phosphate + H2O => Glycerol 3-phosphate + H+ + octadecanoate (n-C18:0)  (cytosol)
   Genes: EC2788150_RS05475 or WP_000487654.1
   MetaNetX MNXR69336

82. glycerol-3-phosphate acyltransferase (C18:1), EC 2.3.1.15
   Glycerol 3-phosphate + cis-octadec-11-enoyl-[acyl-carrier protein] (n-C18:1) => 1-octadec-11-enoyl-sn-glycerol 3-phosphate + acyl carrier protein  (cytosol)
   Genes: (EC2788150_RS04455 or WP_001721847.1) or (EC2788150_RS19330 and EC2788150_RS09295)
   MetaNetX MNXR82928

83. 1-octadec-7-enoyl-sn-glycerol 3-phosphate O-acyltransferase (n-C18:1), EC 2.3.1.51
   1-octadec-11-enoyl-sn-glycerol 3-phosphate + cis-octadec-11-enoyl-[acyl-carrier protein] (n-C18:1) => acyl carrier protein + 1,2-dioctadec-11-enoyl-sn-glycerol 3-phosphate  (cytosol)
   Genes: EC2788150_RS09500 or WP_000965712.1
   MetaNetX MNXR81588

84. CDP-diacylglycerol synthetase (n-C18:1), EC 2.7.7.41
   CTP + H+ + 1,2-dioctadec-11-enoyl-sn-glycerol 3-phosphate => CDP-1,2-dioctadec-11-enoylglycerol + Diphosphate  (cytosol)
   Genes: EC2788150_RS17645 or WP_000922446.1 or EC2788150_RS23950
   MetaNetX MNXR68654

85. CDP-Diacylglycerol pyrophostatase (n-C18:1), EC 3.6.1.26
   CDP-1,2-dioctadec-11-enoylglycerol + H2O => CMP + 2 H+ + 1,2-dioctadec-11-enoyl-sn-glycerol 3-phosphate  (cytosol)
   Genes: WP_000708998.1 or EC2788150_RS05030
   MetaNetX MNXR68495

86. Phosphatidylglycerol synthase (n-C18:1), EC 2.7.8.5
   CDP-1,2-dioctadec-11-enoylglycerol + Glycerol 3-phosphate => CMP + H+ + Phosphatidylglycerophosphate (dioctadec-11-enoyl, n-C18:1)  (cytosol)
   Genes: EC2788150_RS17650 or EC2788150_RS15205 or WP_001160187.1
   MetaNetX MNXR69699

87. phosphatidylglycerol phosphate phosphatase (n-C18:1), EC 3.1.3.27
   H2O + Phosphatidylglycerophosphate (dioctadec-11-enoyl, n-C18:1) => Phosphatidylglycerol (dioctadec-11-enoyl, n-C18:1) + phosphate  (cytosol)
   Genes: (EC2788150_RS22615 or WP_001391104.1) or (EC2788150_RS18180 or WP_001256538.1)
   MetaNetX MNXR69687

88. Phosphatidylserine syntase (n-C18:1), EC 2.7.8.8
   CDP-1,2-dioctadec-11-enoylglycerol + L-serine => CMP + H+ + phosphatidylserine (dioctadec-11-enoyl, n-C18:1)  (cytosol)
   Genes: EC2788150_RS11950
   MetaNetX MNXR69818

89. Phosphatidylserine decarboxylase (n-C18:1), EC 4.1.1.65
   H+ + phosphatidylserine (dioctadec-11-enoyl, n-C18:1) => CO2 + phosphatidylethanolamine (dioctadec-11-enoyl, n-C18:1)  (cytosol)
   Genes: EC2788150_RS03880
   MetaNetX MNXR69807

90. Lysophospholipase L1 (2-acylglycerophosphotidate, n-C18:1), EC 3.1.1.5
   1-octadec-11-enoyl-sn-glycerol 3-phosphate + H2O => Glycerol 3-phosphate + H+ + octadecenoate (n-C18:1)  (cytosol)
   Genes: WP_000487654.1 or EC2788150_RS05475
   MetaNetX MNXR69337

91. anteisopentadecanoyl-glycerol-3-phosphate O-acyltransferase, EC 2.3.1.15
   fa4coa,Anteiso-C15:0 CoA Anteisopentadecanoyl-CoA + Glycerol 3-phosphate + H+ => 1-anteisopentadecanoyl-sn-glycerol 3-phosphate (12-methyl-tetradecanoyl, anteiso-C15) + CoA  (cytosol)
   Genes: (WP_001721847.1 or EC2788150_RS04455) or (EC2788150_RS09295 and EC2788150_RS19330)
   MetaNetX MNXR28666

92. anteisopentadecanoyl-1-acylglycerol-3-phosphate O-acyltransferase, EC 2.3.1.51
   1-anteisopentadecanoyl-sn-glycerol 3-phosphate (12-methyl-tetradecanoyl, anteiso-C15) + fa4coa,Anteiso-C15:0 CoA Anteisopentadecanoyl-CoA => CoA + H+ + 1,2-dianteisopentadecanoyl-sn-glycerol 3-phosphate (12-methyl-tetradecanoyl, anteiso-C15)  (cytosol)
   Genes: EC2788150_RS09500 or WP_000965712.1
   MetaNetX MNXR28675

93. anteisopentadecanoyl-phosphatidate cytidylyltransferase, EC 2.7.7.41
   CTP + H+ + 1,2-dianteisopentadecanoyl-sn-glycerol 3-phosphate (12-methyl-tetradecanoyl, anteiso-C15) => CDP-1,2-dianteisopentadecanoylglycerol (12-methyl-tetradecanoyl, anteiso-C15) + Diphosphate  (cytosol)
   Genes: EC2788150_RS17645 or WP_000922446.1 or EC2788150_RS23950
   MetaNetX MNXR80505

94. anteisopentadecanoyl-CDPdiacylglycerolsn-glycerol-3-phosphate 3-phosphatidyltransferase, EC 2.7.8.5
   CDP-1,2-dianteisopentadecanoylglycerol (12-methyl-tetradecanoyl, anteiso-C15) + Glycerol 3-phosphate => CMP + H+ + Phosphatidylglycerophosphate (12-methyl-tetradecanoyl, anteiso-C15)  (cytosol)
   Genes: EC2788150_RS17650 or WP_001160187.1 or EC2788150_RS15205
   MetaNetX MNXR28720

95. anteisopentadecanoyl-Phosphatidylglycerophosphate phosphohydrolase, EC 3.1.3.27
   H2O + Phosphatidylglycerophosphate (12-methyl-tetradecanoyl, anteiso-C15) => Phosphatidylglycerol (12-methyl-tetradecanoyl, anteiso-C15) + phosphate  (cytosol)
   Genes: (WP_001391104.1 or EC2788150_RS22615) or (EC2788150_RS18180 or WP_001256538.1)
   MetaNetX MNXR28726

96. anteisopentadecanoyl-CDPdiacylglycerol-serine O-phosphatidyltransferase, EC 2.7.8.8
   CDP-1,2-dianteisopentadecanoylglycerol (12-methyl-tetradecanoyl, anteiso-C15) + L-serine => CMP + H+ + Phosphatidylserine (12-methyl-tetradecanoyl, anteiso-C15)  (cytosol)
   Genes: EC2788150_RS11950
   MetaNetX MNXR28687

97. anteisopentadecanoyl-phosphatidylserine decarboxylase, EC 4.1.1.65
   H+ + Phosphatidylserine (12-methyl-tetradecanoyl, anteiso-C15) => CO2 + Phosphatidylethanolamine (12-methyl-tetradecanoyl, anteiso-C15)  (cytosol)
   Genes: EC2788150_RS03880
   MetaNetX MNXR28693

98. anteisoheptadecanoyl-glycerol-3-phosphate O-acyltransferase, EC 2.3.1.15
   fa12coa,Anteiso-C17:0 CoA Anteisoheptadecanoyl-CoA + Glycerol 3-phosphate => 1-anteisoheptadecanoyl-sn-glycerol 3-phosphate (14-methyl-hexadecanoyl, anteiso-C17) + CoA  (cytosol)
   Genes: (WP_001721847.1 or EC2788150_RS04455) or (EC2788150_RS19330 and EC2788150_RS09295)
   MetaNetX MNXR28663

99. anteisoheptadecanoyl-1-acylglycerol-3-phosphate O-acyltransferase, EC 2.3.1.51
   1-anteisoheptadecanoyl-sn-glycerol 3-phosphate (14-methyl-hexadecanoyl, anteiso-C17) + fa12coa,Anteiso-C17:0 CoA Anteisoheptadecanoyl-CoA => CoA + 1,2-dianteisoheptadecanoyl-sn-glycerol 3-phosphate (14-methyl-hexadecanoyl, anteiso-C17)  (cytosol)
   Genes: WP_000965712.1 or EC2788150_RS09500
   MetaNetX MNXR28671

100. anteisoheptadecanoyl-phosphatidate cytidylyltransferase, EC 2.7.7.41
   CTP + H+ + 1,2-dianteisoheptadecanoyl-sn-glycerol 3-phosphate (14-methyl-hexadecanoyl, anteiso-C17) => CDP-1,2-dianteisoheptadecanoylglycerol (14-methyl-hexadecanoyl, anteiso-C17) + Diphosphate  (cytosol)
   Genes: EC2788150_RS17645 or WP_000922446.1 or EC2788150_RS23950
   MetaNetX MNXR80502

101. anteisoheptadecanoyl-CDPdiacylglycerolsn-glycerol-3-phosphate 3-phosphatidyltransferase, EC 2.7.8.5
   CDP-1,2-dianteisoheptadecanoylglycerol (14-methyl-hexadecanoyl, anteiso-C17) + Glycerol 3-phosphate => CMP + H+ + Phosphatidylglycerophosphate (14-methyl-hexadecanoyl, anteiso-C17)  (cytosol)
   Genes: EC2788150_RS17650 or WP_001160187.1 or EC2788150_RS15205
   MetaNetX MNXR28717

102. anteisoheptadecanoyl-Phosphatidylglycerophosphate phosphohydrolase, EC 3.1.3.27
   H2O + Phosphatidylglycerophosphate (14-methyl-hexadecanoyl, anteiso-C17) => Phosphatidylglycerol (14-methyl-hexadecanoyl, anteiso-C17) + phosphate  (cytosol)
   Genes: (WP_001391104.1 or EC2788150_RS22615) or (EC2788150_RS18180 or WP_001256538.1)
   MetaNetX MNXR28723

103. anteisoheptadecanoyl-CDPdiacylglycerol-serine O-phosphatidyltransferase, EC 2.7.8.8
   CDP-1,2-dianteisoheptadecanoylglycerol (14-methyl-hexadecanoyl, anteiso-C17) + L-serine => CMP + H+ + Phosphatidylserine (14-methyl-hexadecanoyl, anteiso-C17)  (cytosol)
   Genes: EC2788150_RS11950
   MetaNetX MNXR28684